GCA_010669225.1 (dienerlab/2026_strain_course): UDP-N-acetylmuramoyl-pentapeptide biosynthesis II (lysine-containing)
Organism: an organism or community that the file does not name
11 reactions and 7 genes.

- Phosphoenolpyruvate + UDP-N-acetylglucosamine → Phosphate + UDP-N-acetylglucosamine enolpyruvate in the cytosol. Phosphoenolpyruvate:UDP-N-acetyl-D-glucosamine 1-carboxyvinyl-transferase (EC 2.5.1.7), encoded by CP048627_1_20.
- H+ + NADH + UDP-N-acetylglucosamine enolpyruvate → NAD + UDP-MurNAc in the cytosol. UDP-N-acetylmuramate:NADP+ oxidoreductase (EC 1.3.1.98), encoded by CP048627_1_2280.
- ATP + L-Alanine + UDP-MurNAc → Phosphate + H+ + ADP + UDP-N-acetylmuramoyl-L-alanine in the cytosol. UDP-N-acetylmuramate:L-alanine ligase (ADP-forming) (EC 6.3.2.8), encoded by CP048627_1_816.
- ATP + D-Glutamate + UDP-N-acetylmuramoyl-L-alanine → Phosphate + H+ + ADP + UDP-N-acetylmuramoyl-L-alanyl-D-glutamate in the cytosol. UDP-N-acetylmuramoyl-L-alanine:D-glutamate ligase(ADP-forming) (EC 6.3.2.9), encoded by CP048627_1_814.
- ATP + L-Lysine + UDP-N-acetylmuramoyl-L-alanyl-D-glutamate → Phosphate + H+ + ADP + UDP-N-acetylmuramoyl-L-alanyl-D-glutamyl-L-lysine in the cytosol. UDP-N-acetylmuramoyl-L-alanyl-D-glutamate:L-lysine gamma-ligase (ADP-forming) (EC 6.3.2.7), encoded by CP048627_1_811.
- ATP + Ala-Ala + UDP-N-acetylmuramoyl-L-alanyl-D-glutamyl-L-lysine → Phosphate + H+ + ADP + UDP-N-acetylmuramoyl-L-alanyl-D-glutamyl-L-lysyl-D-alanyl-D-alanine in the cytosol. UDP-N-acetylmuramoyl-L-alanyl-D-glutamyl-L-lysine:alanyl-D-alanine ligase (ADP-forming) (EC 6.3.2.10), encoded by CP048627_1_812.
- ATP + L-Lysine + UDP-N-acetylmuramoyl-L-alanyl-D-glutamate → Phosphate + H+ + ADP + UDP-N-acetylmuramoyl-L-alanyl-gamma-D-glutamyl-L-lysine in the cytosol. UDP-N-acetylmuramoyl-L-alanyl-D-glutamate:L-lysine ligase (EC 6.3.2.7), encoded by CP048627_1_811.
- ATP + Ala-Ala + UDP-N-acetylmuramoyl-L-alanyl-gamma-D-glutamyl-L-lysine → Phosphate + H+ + ADP + UDPMurAc(oyl-L-Ala-D-gamma-Glu-L-Lys-D-Ala-D-Ala) in the cytosol. UDP-N-acetylmuramoyl-L-alanyl-D-glutamyl-L-lysine:alanyl-D-alanine (EC 6.3.2.10), encoded by CP048627_1_812.
- H+ + NADPH + UDP-N-acetylglucosamine enolpyruvate → NADP + UDP-MurNAc in the cytosol. UDP-N-acetylmuramate:NADP+ oxidoreductase (EC 1.3.1.98), encoded by CP048627_1_2280.
- ATP + 2 D-Alanine → Phosphate + H+ + ADP + Ala-Ala in the cytosol. D-AlanineD-Alanine ligase (ADP-forming) (EC 6.3.2.4), encoded by CP048627_1_817.
- ATP + Ala-Ala + UDP-N-acetylmuramoyl-L-alanyl-D-gamma-glutamyl-meso-2-6-diaminopimelate → Phosphate + H+ + ADP + UDP-N-acetylmuramoyl-L-alanyl-D-glutamyl-6-carboxy-L-lysyl-D-alanyl- D-alanine in the cytosol. UDP-N-acetylmuramoyl-L-alanyl-D-glutamyl-meso-2,6-diaminoheptanedioate:D-alanyl-D-alanine ligase(ADP-forming) (EC 6.3.2.10), encoded by CP048627_1_812.

Genes: CP048627_1_20, CP048627_1_817, CP048627_1_814, CP048627_1_811, CP048627_1_2280, CP048627_1_816, CP048627_1_812